Cardiolipin Biosynthesis CL(11:0/a-17:0/18:0/25:0) (SMP0186408)

Organism: Homo sapiens
Category: Metabolite Pathway / Metabolic

Description:
Cardiolipin (CL) is an important component of the inner mitochondrial membrane where it constitutes about 20% of the total lipid composition. It is essential for the optimal function of numerous enzymes that are involved in mitochondrial energy metabolism (Wikipedia). Cardiolipin biosynthesis occurs mainly in the mitochondria, but there also exists an alternative synthesis route for CDP-diacylglycerol that takes place in the endoplasmic reticulum. This second route may supplement this pathway. All membrane-localized enzymes are coloured dark green in the image. First, dihydroxyacetone phosphate (or glycerone phosphate) from glycolysis is used by the cytosolic enzyme glycerol-3-phosphate dehydrogenase [NAD(+)] to synthesize sn-glycerol 3-phosphate. Second, the mitochondrial outer membrane enzyme glycerol-3-phosphate acyltransferase esterifies an acyl-group to the sn-1 position of sn-glycerol 3-phosphate to form 1-acyl-sn-glycerol 3-phosphate (lysophosphatidic acid or LPA). Third, the enzyme 1-acyl-sn-glycerol-3-phosphate acyltransferase converts LPA into phosphatidic acid (PA or 1,2-diacyl-sn-glycerol 3-phosphate) by esterifying an acyl-group to the sn-2 position of the glycerol backbone. PA is then transferred to the inner mitochondrial membrane to continue cardiolipin synthesis. Fourth, magnesium-dependent phosphatidate cytidylyltransferase catalyzes the conversion of PA into CDP-diacylglycerol. Fifth, CDP-diacylglycerol--glycerol-3-phosphate 3-phosphatidyltransferase synthesizes phosphatidylglycerophosphate (PGP). Sixth, phosphatidylglycerophosphatase and protein-tyrosine phosphatase dephosphorylates PGP to form phosphatidylglycerol (PG). Last, cardiolipin synthase catalyzes the synthesis of cardiolipin by transferring a phosphatidyl group from a second CDP-diacylglycerol to PG. It requires a divalent metal cation cofactor.

Reactions among these elements:
1. Dihydroxyacetone phosphate + NADH => Glycerol 3-phosphate + NAD; catalyst: Glycerol-3-phosphate dehydrogenase [NAD(+)], cytoplasmic (GPD1)

Proteins:
Glycerol-3-phosphate dehydrogenase [NAD(+)], cytoplasmic (GPD1, P21695); 1-Acyl-sn-glycerol-3-phosphate acyltransferase epsilon (AGPAT5, Q9NUQ2); Phosphatidate cytidylyltransferase 2 (CDS2, O95674); CDP-diacylglycerol--glycerol-3-phosphate 3-phosphatidyltransferase, mitochondrial (PGS1, Q32NB8); Phosphatidylglycerophosphatase and protein-tyrosine phosphatase 1 (PTPMT1, Q8WUK0); Cardiolipin synthase (CRLS1, Q9UJA2); Glycerol-3-phosphate acyltransferase

Genes in the diagram:
GPAM

Metabolites:
Anteisoheptadecanoyl-CoA; CDP-DG(18:0/25:0); Coenzyme A; Cytidine monophosphate; Cytidine triphosphate; Dihydroxyacetone phosphate; Glycerol 3-phosphate; Hydrogen Ion; NAD; NADH; PG(16:0/16:0); Phosphate; Pyrophosphate; Undecanoyl-CoA; Water

References:
PMID 16678169, PMID 21173190, PMID 22409430, PMID 18238778, PMID 24549054, PMID 7772607, PMID 14702039, PMID 17974005